PstKB (ampinzonv/PstKB): C4 photosynthetic carbon assimilation cycle, NAD-ME type
Organism: an organism or community that the file does not name
4 reactions.
The model file names no subsystems; reactions are grouped by the subsystem or pathway that their identifiers have in BiGG, VMH, KEGG or MetaCyc, so a group may be only a fragment of its pathway.

1. L-alanine transport via diffusion (extracellular to periplasm) (rxn08104_d0)
   L-Alanine [cytosol] <-> L-Alanine [d0]
   MetaNetX MNXR95706

2. L-aspartate transport via diffusion (extracellular to periplasm) (rxn08170_d0)
   L-Aspartate [cytosol] <-> L-Aspartate [d0]
   MetaNetX MNXR96107

3. L-aspartate transport via diffusion (extracellular to periplasm) (rxn08170_m0)
   L-Aspartate [cytosol] <-> L-Aspartate [m0]
   MetaNetX MNXR96107

4. L-aspartate transport via diffusion (extracellular to periplasm) (rxn08170_x0)
   L-Aspartate [cytosol] <-> L-Aspartate [compartment x0]
   MetaNetX MNXR96107